(5Z)-dodecenoate biosynthesis I in an organism or community that the file does not name
Subsystem of GCA_013304445.1 (dienerlab/2026_strain_course), a genome-scale metabolic model of an organism or community that the file does not name. It holds 75 reactions and 4 genes.

- H+ + NADH + (2E)-Dodecenoyl-[acp] => NAD + Dodecanoyl-ACP in the cytosol. Dodecanoyl-[acyl-carrier protein]:malonyl-CoA C-acyltransferase(decarboxylating, oxoacyl- and enoyl-reducing) (EC 1.3.1.9), encoded by JAAITA010000001_1_267 or JAAITA010000004_1_145.
- H+ + Dodecanoyl-ACP + Malonyl-acyl-carrierprotein- => CO2 + 3-oxotetradecanoyl-acp + ACP in the cytosol. dodecanoyl-[acyl-carrier-protein]:malonyl-[acyl-carrier-protein] C-acyltransferase (decarboxylating) (EC 2.3.1.179, 2.3.1.41), encoded by JAAITA010000001_1_273 or JAAITA010000001_1_295 or JAAITA010000004_1_145.
- NADP + HMA <=> H+ + NADPH + 3-oxotetradecanoyl-acp in the cytosol. (3R)-3-Hydroxytetradecanoyl-[acyl-carrier-protein]:NADP+ oxidoreductase (EC 2.3.1.85, 2.3.1.86), encoded by JAAITA010000004_1_145.
- (R)-3-Hydroxybutanoyl-[acyl-carrier protein] => H2O + But-2-enoyl-[acyl-carrier protein] in the cytosol. (3R)-3-Hydroxybutanoyl-[acyl-carrier-protein] hydro-lyase (EC 4.2.1.59), no gene assigned.
- H+ + NADH + But-2-enoyl-[acyl-carrier protein] => NAD + Butyryl-ACP in the cytosol. Butyryl-[acyl-carrier protein]:malonyl-CoA C-acyltransferase(decarboxylating, oxoacyl- and enoyl-reducing) (EC 1.3.1.9), encoded by JAAITA010000001_1_267 or JAAITA010000004_1_145.
- H+ + Butyryl-ACP + Malonyl-acyl-carrierprotein- => CO2 + 3-Oxohexanoyl-[acp] + ACP in the cytosol. butyryl-[acyl-carrier protein]:malonyl-[acyl-carrier-protein] C-acyltransferase (decarboxylating) (EC 2.3.1.179, 2.3.1.41), encoded by JAAITA010000001_1_273 or JAAITA010000001_1_295 or JAAITA010000004_1_145.
- NADP + D-3-Hydroxyhexanoyl-[acp] <=> H+ + NADPH + 3-Oxohexanoyl-[acp] in the cytosol. (3R)-3-Hydroxyhexanoyl-[acyl-carrier-protein]:NADP+ oxidoreductase (EC 2.3.1.85, 2.3.1.86), encoded by JAAITA010000004_1_145.
- (R)-3-Hydroxyacyl-[acyl-carrier protein] <=> H2O + But-2-enoyl-[acyl-carrier protein] in the cytosol. 3-hydroxyacyl-[acyl-carrier-protein] dehydratase (n-C4:0) (EC 4.2.1.59), no gene assigned.
- D-3-Hydroxyhexanoyl-[acp] <=> H2O + (2E)-Hexenoyl-[acp] in the cytosol. (3R)-3-Hydroxybutanoyl-[acyl-carrier-protein] hydro-lyase (EC 2.3.1.85, 2.3.1.86), encoded by JAAITA010000004_1_145.
- H+ + NADH + (2E)-Hexenoyl-[acp] => NAD + Hexanoyl-ACP in the cytosol. Hexanoyl-[acyl-carrier protein]:malonyl-CoA C-acyltransferase(decarboxylating, oxoacyl- and enoyl-reducing) (EC 1.3.1.9), encoded by JAAITA010000001_1_267 or JAAITA010000004_1_145.
- H+ + Hexanoyl-ACP + Malonyl-acyl-carrierprotein- => CO2 + 3-oxooctanoyl-acp + ACP in the cytosol. hexanoyl-[acyl-carrier protein]:malonyl-[acyl-carrier-protein] C-acyltransferase (decarboxylating) (EC 2.3.1.179, 2.3.1.41), encoded by JAAITA010000001_1_273 or JAAITA010000001_1_295 or JAAITA010000004_1_145.
- NADP + (R)-3-Hydroxyoctanoyl-[acyl-carrier protein] <=> H+ + NADPH + 3-oxooctanoyl-acp in the cytosol. (3R)-3-Hydroxyoctanoyl-[acyl-carrier-protein]:NADP+ oxidoreductase (EC 2.3.1.85, 2.3.1.86), encoded by JAAITA010000004_1_145.
- R-3-hydroxypalmitoyl-acyl-carrierprotein- <=> H2O + (2E)-Hexadecenoyl-[acp] in the cytosol. (3R)-3-Hydroxypalmitoyl-[acyl-carrier-protein] hydro-lyase (EC 2.3.1.85, 2.3.1.86), encoded by JAAITA010000004_1_145.
- H+ + NADH + (2E)-Hexadecenoyl-[acp] => NAD + hexadecanoyl-acp in the cytosol. Hexadecanoyl-[acyl-carrier protein]:malonyl-CoA C-acyltransferase(decarboxylating, oxoacyl- and enoyl-reducing) (EC 1.3.1.9), encoded by JAAITA010000001_1_267 or JAAITA010000004_1_145.
- H+ + NADH + (2E)-Hexadecenoyl-[acp] => NAD + Palmitoyl-ACP in the cytosol. trans hexadecenoyl-[acp] reductase (EC 1.3.1.9), encoded by JAAITA010000001_1_267.
- H+ + Malonyl-acyl-carrierprotein- + Palmitoyl-ACP => CO2 + ACP + 3-Oxooctadecanoyl-[acyl-carrier protein] in the cytosol. 3-oxoacyl-[acyl-carrier-protein] synthase (n-C18:0) (EC 2.3.1.179, 2.3.1.41), encoded by JAAITA010000001_1_295.
- H+ + NADPH + 3-Oxooctadecanoyl-[acyl-carrier protein] <=> NADP + R-3-Hydroxyoctadecanoyl-acyl-carrierprotein- in the cytosol. 3-oxoacyl-[acyl-carrier-protein] reductase (n-C18:0) (EC 1.1.1.100), no gene assigned.
- R-3-Hydroxyoctadecanoyl-acyl-carrierprotein- => H2O + trans-octadec-2-enoyl-[acyl-carrier protein] in the cytosol. 3-hydroxyacyl-[acyl-carrier-protein] dehydratase (n-C18:0) (EC 4.2.1.59), no gene assigned.
- (R)-3-Hydroxyoctanoyl-[acyl-carrier protein] => H2O + (2E)-Octenoyl-[acp] in the cytosol. (3R)-3-Hydroxybutanoyl-[acyl-carrier-protein] hydro-lyase (EC 2.3.1.85, 2.3.1.86), encoded by JAAITA010000004_1_145.
- H+ + NADH + (2E)-Octenoyl-[acp] => NAD + Octanoyl-ACP in the cytosol. Octanoyl-[acyl-carrier protein]:malonyl-CoA C-acyltransferase(decarboxylating, oxoacyl- and enoyl-reducing) (EC 1.3.1.9), encoded by JAAITA010000001_1_267 or JAAITA010000004_1_145.
- H+ + Octanoyl-ACP + Malonyl-acyl-carrierprotein- => CO2 + 3-oxodecanoyl-acp + ACP in the cytosol. Octanoyl-[acyl-carrier protein]:malonyl-[acyl-carrier-protein] C-acyltransferase (decarboxylating) (EC 2.3.1.179, 2.3.1.41), encoded by JAAITA010000001_1_273 or JAAITA010000001_1_295 or JAAITA010000004_1_145.
- H+ + NADPH + 3-oxodecanoyl-acp => NADP + (R)-3-Hydroxydecanoyl-[acyl-carrier protein] in the cytosol. (3R)-3-Hydroxydecanoyl-[acyl-carrier-protein]:NADP+ oxidoreductase (EC 2.3.1.85, 2.3.1.86), encoded by JAAITA010000004_1_145.
- (R)-3-Hydroxydecanoyl-[acyl-carrier protein] <=> H2O + (2E)-Decenoyl-[acp] in the cytosol. (3R)-3-Hydroxybutanoyl-[acyl-carrier-protein] hydro-lyase (EC 2.3.1.85, 2.3.1.86), encoded by JAAITA010000004_1_145.
- H+ + NADH + (2E)-Decenoyl-[acp] => NAD + Decanoyl-ACP in the cytosol. Decanoyl-[acyl-carrier protein]:malonyl-CoA C-acyltransferase(decarboxylating, oxoacyl- and enoyl-reducing) (EC 1.3.1.9), encoded by JAAITA010000001_1_267 or JAAITA010000004_1_145.
- H+ + Decanoyl-ACP + Malonyl-acyl-carrierprotein- => CO2 + 3-oxododecanoyl-acp + ACP in the cytosol. Decanoyl-[acyl-carrier protein]:malonyl-[acyl-carrier-protein] C-acyltransferase (decarboxylating) (EC 2.3.1.179, 2.3.1.41), encoded by JAAITA010000001_1_273 or JAAITA010000001_1_295 or JAAITA010000004_1_145.
- NADP + D-3-Hydroxydodecanoyl-[acp] <=> H+ + NADPH + 3-oxododecanoyl-acp in the cytosol. (3R)-3-Hydroxydodecanoyl-[acyl-carrier-protein]:NADP+ oxidoreductase (EC 2.3.1.85, 2.3.1.86), encoded by JAAITA010000004_1_145.
- HMA <=> H2O + (2E)-Tetradecenoyl-[acp] in the cytosol. (3R)-3-Hydroxypalmitoyl-[acyl-carrier-protein] hydro-lyase (EC 2.3.1.85, 2.3.1.86), encoded by JAAITA010000004_1_145.
- H+ + NADH + (2E)-Tetradecenoyl-[acp] => NAD + Myristoyl-ACP in the cytosol. Tetradecanoyl-[acyl-carrier protein]:malonyl-CoA C-acyltransferase(decarboxylating, oxoacyl- and enoyl-reducing) (EC 1.3.1.9), encoded by JAAITA010000001_1_267 or JAAITA010000004_1_145.
- H+ + Myristoyl-ACP + Malonyl-acyl-carrierprotein- => CO2 + 3-oxohexadecanoyl-acp + ACP in the cytosol. Tetradecanoyl-[acyl-carrier protein]:malonyl-[acyl-carrier-protein] C-acyltransferase (decarboxylating) (EC 2.3.1.179, 2.3.1.41), encoded by JAAITA010000001_1_273 or JAAITA010000001_1_295 or JAAITA010000004_1_145.
- NADP + R-3-hydroxypalmitoyl-acyl-carrierprotein- <=> H+ + NADPH + 3-oxohexadecanoyl-acp in the cytosol. (3R)-3-Hydroxypalmitoyl-[acyl-carrier-protein]:NADP+ oxidoreductase (EC 2.3.1.85, 2.3.1.86), encoded by JAAITA010000004_1_145.
- NADP + (R)-3-Hydroxybutanoyl-[acyl-carrier protein] <=> H+ + NADPH + Acetoacetyl-ACP in the cytosol. (3R)-3-Hydroxybutanoyl-[acyl-carrier protein]:NADP+ oxidoreductase (EC 2.3.1.85, 2.3.1.86), encoded by JAAITA010000004_1_145.
- H+ + Malonyl-acyl-carrierprotein- + Acetyl-ACP => CO2 + Acetoacetyl-ACP + ACP in the cytosol. Acyl-[acyl-carrier-protein]:malonyl-[acyl-carrier-protein] C-acyltransferase (decarboxylating) (EC 2.3.1.179, 2.3.1.41), encoded by JAAITA010000001_1_273 or JAAITA010000001_1_295 or JAAITA010000004_1_145.
- H+ + NADPH + 4-methyl-3-oxo-hexanoyl-ACP <=> NADP + 4-methyl-3-hydroxy-hexanoyl-ACP in the cytosol. 4-methyl-3-oxo-hexanoyl-ACP:NADP+ oxidoreductase (EC 1.1.1.100), no gene assigned.
- H+ + NADPH + 6-methyl-3-oxo-octanoyl-ACP <=> NADP + 6-methyl-3-hydroxy-octanoyl-ACP in the cytosol. 6-methyl-3-oxo-octanoyl-ACP:NADP+ oxidoreductase (EC 1.1.1.100), no gene assigned.
- H+ + NADPH + 8-methyl-3-oxo-decanoyl-ACP <=> NADP + 8-methyl-3-hydroxy-decanoyl-ACP in the cytosol. 8-methyl-3-oxo-decanoyl-ACP:NADP+ oxidoreductase (EC 1.1.1.100), no gene assigned.
- H+ + NADPH + 10-methyl-3-oxo-dodecanoyl-ACP <=> NADP + 10-methyl-3-hydroxy-dodecanoyl-ACP in the cytosol. 10-methyl-3-oxo-dodecanoyl-ACP:NADP+ oxidoreductase (EC 1.1.1.100), no gene assigned.
- H+ + NADPH + 12-methyl-3-oxo-tetra-decanoyl-ACP <=> NADP + 12-methyl-3-hydroxy-tetra-decanoyl-ACP in the cytosol. 12-methyl-3-oxo-tetra-decanoyl-ACP:NADP+ oxidoreductase (EC 1.1.1.100), no gene assigned.
- H+ + NADPH + 14-methyl-3-oxo-hexa-decanoyl-ACP <=> NADP + 14-methyl-3-hydroxy-hexa-decanoyl-ACP in the cytosol. 14-methyl-3-oxo-hexa-decanoyl-ACP:NADP+ oxidoreductase (EC 1.1.1.100), no gene assigned.
- H+ + NADPH + 5-methyl-3-oxo-hexanoyl-ACP <=> NADP + 5-methyl-3-hydroxy-hexanoyl-ACP in the cytosol. 5-methyl-3-oxo-hexanoyl-ACP:NADP+ oxidoreductase (EC 1.1.1.100), no gene assigned.
- H+ + NADPH + 7-methyl-3-oxo-octanoyl-ACP <=> NADP + 7-methyl-3-hydroxy-octanoyl-ACP in the cytosol. 7-methyl-3-oxo-octanoyl-ACP:NADP+ oxidoreductase (EC 1.1.1.100), no gene assigned.
- H+ + NADPH + 9-methyl-3-oxo-decanoyl-ACP <=> NADP + 9-methyl-3-hydroxy-decanoyl-ACP in the cytosol. 9-methyl-3-oxo-decanoyl-ACP:NADP+ oxidoreductase (EC 1.1.1.100), no gene assigned.
- H+ + NADPH + 11-methyl-3-oxo-dodecanoyl-ACP <=> NADP + 11-methyl-3-hydroxy-dodecanoyl-ACP in the cytosol. 11-methyl-3-oxo-dodecanoyl-ACP:NADP+ oxidoreductase (EC 1.1.1.100), no gene assigned.
- H+ + NADPH + 13-methyl-3-oxo-tetra-decanoyl-ACP <=> NADP + 13-methyl-3-hydroxy-tetra-decanoyl-ACP in the cytosol. 13-methyl-3-oxo-tetra-decanoyl-ACP:NADP+ oxidoreductase (EC 1.1.1.100), no gene assigned.
- H+ + NADPH + 15-methyl-3-oxo-hexa-decanoyl-ACP <=> NADP + 15-methyl-3-hydroxy-hexa-decanoyl-ACP in the cytosol. 15-methyl-3-oxo-hexa-decanoyl-ACP:NADP+ oxidoreductase (EC 1.1.1.100), no gene assigned.
- H+ + NADPH + 4-methyl-3-oxo-pentanoyl-ACP <=> NADP + 4-methyl-3-hydroxy-pentanoyl-ACP in the cytosol. 4-methyl-3-oxo-pentanoyl-ACP:NADP+ oxidoreductase (EC 1.1.1.100), no gene assigned.
- H+ + NADPH + 6-methyl-3-oxo-heptanoyl-ACP <=> NADP + 6-methyl-3-hydroxy-heptanoyl-ACP in the cytosol. 6-methyl-3-oxo-heptanoyl-ACP:NADP+ oxidoreductase (EC 1.1.1.100), no gene assigned.
- H+ + NADPH + 8-methyl-3-oxo-nonanoyl-ACP <=> NADP + 8-methyl-3-hydroxy-nonanoyl-ACP in the cytosol. 8-methyl-3-oxo-nonanoyl-ACP:NADP+ oxidoreductase (EC 1.1.1.100), no gene assigned.
- H+ + NADPH + 10-methyl-3-oxo-undecanoyl-ACP <=> NADP + 10-methyl-3-hydroxy-undecanoyl-ACP in the cytosol. 10-methyl-3-oxo-undecanoyl-ACP:NADP+ oxidoreductase (EC 1.1.1.100), no gene assigned.
- H+ + NADPH + 12-methyl-3-oxo-tridecanoyl-ACP <=> NADP + 12-methyl-3-hydroxy-tridecanoyl-ACP in the cytosol. 12-methyl-3-oxo-tridecanoyl-ACP:NADP+ oxidoreductase (EC 1.1.1.100), no gene assigned.
- H+ + NADPH + 14-methyl-3-oxo-pentadecanoyl-ACP <=> NADP + 14-methyl-3-hydroxy-pentadecanoyl-ACP in the cytosol. 14-methyl-3-oxo-pentadecanoyl-ACP:NADP+ oxidoreductase (EC 1.1.1.100), no gene assigned.
- H+ + NADPH + 3-Oxooctodecanoyl-ACP <=> NADP + 3-Hydroxyoctodecanoyl-ACP in the cytosol. 3-Hydroxyoctodecanoyl-ACP:NADP+ oxidoreductase (EC 1.1.1.100), no gene assigned.
- H+ + NADH + trans-2,3-Dehydroacyl-[acyl-carrier protein] => NAD + Acyl-[acyl-carrier protein] in the cytosol. acyl-[acyl-carrier-protein]:NAD+ oxidoreductase (EC 1.3.1.9), encoded by JAAITA010000001_1_267.
- R-3-hydroxypalmitoyl-acyl-carrierprotein- <=> H2O + 2-Hexadecenoyl-[acyl-carrier protein] in the cytosol. (3R)-3-Hydroxypalmitoyl-[acyl-carrier protein] hydro-lyase (EC 4.2.1.59), no gene assigned.
- H+ + NADH + (2E)-Octadecenoyl-[acp] => NAD + Stearoyl-[acyl-carrier protein] in the cytosol. rxn07579 (EC 1.3.1.9), encoded by JAAITA010000001_1_267.
- H+ + Malonyl-acyl-carrierprotein- + cis-dec-3-enoyl-[acyl-carrier protein] => CO2 + ACP + 3-oxo-cis-dodec-5-enoyl-[acyl-carrier protein] in the cytosol. 3-oxoacyl-[acyl-carrier-protein] synthase (n-C12:1) (EC 2.3.1.179, 2.3.1.41), encoded by JAAITA010000001_1_295.
- H+ + NADPH + 3-oxo-cis-dodec-5-enoyl-[acyl-carrier protein] <=> NADP + (R)-3-hydroxy-cis-dodec-5-enoyl-[acyl-carrier protein] in the cytosol. 3-oxoacyl-[acyl-carrier-protein] reductase (n-C12:1) (EC 1.1.1.100), no gene assigned.
- (R)-3-hydroxy-cis-dodec-5-enoyl-[acyl-carrier protein] => H2O + trans-3-cis-5-dodecenoyl-[acyl-carrier protein] in the cytosol. 3-hydroxyacyl-[acyl-carrier-protein] dehydratase (n-C12:1) (EC 4.2.1.59), no gene assigned.
- H+ + NADH + trans-3-cis-5-dodecenoyl-[acyl-carrier protein] <=> NAD + cis-dodec-5-enoyl-[acyl-carrier protein] in the cytosol. enoyl-[acyl-carrier-protein] reductase (NADH) (n-C12:1) (EC 1.3.1.9), encoded by JAAITA010000001_1_267.
- H+ + Malonyl-acyl-carrierprotein- + cis-dodec-5-enoyl-[acyl-carrier protein] => CO2 + ACP + 3-oxo-cis-myristol-7-eoyl-[acyl-carrier protein] in the cytosol. 3-oxoacyl-[acyl-carrier-protein] synthase (n-C14:1) (EC 2.3.1.179, 2.3.1.41), encoded by JAAITA010000001_1_295.
- H+ + NADPH + 3-oxo-cis-myristol-7-eoyl-[acyl-carrier protein] <=> NADP + (R)-3-hydroxy-cis-myristol-7-eoyl-[acyl-carrier protein] in the cytosol. 3-oxoacyl-[acyl-carrier-protein] reductase (n-C14:1) (EC 1.1.1.100), no gene assigned.
- (R)-3-hydroxy-cis-myristol-7-eoyl-[acyl-carrier protein] => H2O + trans-3-cis-7-myristoleoyl-[acyl-carrier protein] in the cytosol. 3-hydroxyacyl-[acyl-carrier-protein] dehydratase (n-C14:1) (EC 4.2.1.59), no gene assigned.
- H+ + NADH + trans-3-cis-7-myristoleoyl-[acyl-carrier protein] <=> NAD + Tetradecenoyl-ACP in the cytosol. enoyl-[acyl-carrier-protein] reductase (NADH) (n-C14:1) (EC 1.3.1.9), encoded by JAAITA010000001_1_267.
- H+ + Malonyl-acyl-carrierprotein- + Tetradecenoyl-ACP => CO2 + ACP + 3-oxo-cis-palm-9-eoyl-[acyl-carrier protein] in the cytosol. 3-oxoacyl-[acyl-carrier-protein] synthase (n-C16:1) (EC 2.3.1.179, 2.3.1.41), encoded by JAAITA010000001_1_295.
- H+ + NADPH + 3-oxo-cis-palm-9-eoyl-[acyl-carrier protein] <=> NADP + (R)-3-hydroxy-cis-palm-9-eoyl-[acyl-carrier protein] in the cytosol. 3-oxoacyl-[acyl-carrier-protein] reductase (n-C16:1) (EC 1.1.1.100), no gene assigned.
- (R)-3-hydroxy-cis-palm-9-eoyl-[acyl-carrier protein] => H2O + trans-3-cis-9-palmitoleoyl-[acyl-carrier protein] in the cytosol. 3-hydroxyacyl-[acyl-carrier-protein] dehydratase (n-C16:1) (EC 4.2.1.59), no gene assigned.
- H+ + NADH + trans-3-cis-9-palmitoleoyl-[acyl-carrier protein] <=> NAD + Hexadecenoyl-ACP in the cytosol. enoyl-[acyl-carrier-protein] reductase (NADH) (n-C16:1) (EC 1.3.1.9), encoded by JAAITA010000001_1_267.
- H+ + Malonyl-acyl-carrierprotein- + Hexadecenoyl-ACP => CO2 + ACP + 3-oxo-cis-vacc-11-enoyl-[acyl-carrier protein] in the cytosol. 3-oxoacyl-[acyl-carrier-protein] synthase (n-C18:1) (EC 2.3.1.179, 2.3.1.41), encoded by JAAITA010000001_1_295.
- H+ + NADPH + 3-oxo-cis-vacc-11-enoyl-[acyl-carrier protein] <=> NADP + (R)-3-hydroxy-cis-vacc-11-enoyl-[acyl-carrier protein] in the cytosol. 3-oxoacyl-[acyl-carrier-protein] reductase (n-C18:1) (EC 1.1.1.100), no gene assigned.
- (R)-3-hydroxy-cis-vacc-11-enoyl-[acyl-carrier protein] => H2O + trans-3-cis-11-vacceoyl-[acyl-carrier protein] in the cytosol. 3-hydroxyacyl-[acyl-carrier-protein] dehydratase (n-C18:1) (EC 4.2.1.59), no gene assigned.
- H+ + NADH + trans-3-cis-11-vacceoyl-[acyl-carrier protein] <=> NAD + Octadecenoyl-ACP in the cytosol. enoyl-[acyl-carrier-protein] reductase (NADH) (n-C18:1) (EC 1.3.1.9), encoded by JAAITA010000001_1_267.
- 12 H+ + 8 NADPH + 4 Malonyl-acyl-carrierprotein- + Iso-C6:0 ACP => 4 H2O + 4 CO2 + 8 NADP + 4 ACP + Iso-C14:0 ACP in the cytosol. b-ketoacyl synthetase (Iso-C14:0) (EC 2.3.1.179, 2.3.1.41), encoded by JAAITA010000001_1_295.
- 12 H+ + 8 NADPH + 4 Malonyl-acyl-carrierprotein- + Iso-C7:0 ACP => 4 H2O + 4 CO2 + 8 NADP + 4 ACP + iso-C15:0 ACP in the cytosol. b-ketoacyl synthetase (Iso-C15:0) (EC 2.3.1.179, 2.3.1.41), encoded by JAAITA010000001_1_295.
- 15 H+ + 10 NADPH + 5 Malonyl-acyl-carrierprotein- + Fatty Acid (n-C5:0 ACP) => 5 H2O + 5 CO2 + 10 NADP + 5 ACP + pentadecanoyl-ACP (n-C15:0ACP) in the cytosol. b-ketoacyl synthetase (C15:0) (EC 2.3.1.179, 2.3.1.41), encoded by JAAITA010000001_1_295.
- 15 H+ + 10 NADPH + 5 Malonyl-acyl-carrierprotein- + Iso-C6:0 ACP => 5 H2O + 5 CO2 + 10 NADP + 5 ACP + Iso-C16:0 ACP in the cytosol. b-ketoacyl synthetase (Iso-C16:0) (EC 2.3.1.179, 2.3.1.41), encoded by JAAITA010000001_1_295.
- 18 H+ + 12 NADPH + 6 Malonyl-acyl-carrierprotein- + Fatty Acid (n-C5:0 ACP) => 6 H2O + 6 CO2 + 12 NADP + 6 ACP + heptadecanoyl-ACP (n-C17:0ACP) in the cytosol. b-ketoacyl synthetase (C17:0) (EC 2.3.1.179, 2.3.1.41), encoded by JAAITA010000001_1_295.